Aminobenzoate degradation in Alkaliphilus metalliredigens (strain QYMF)
Subsystem of Path2Models BMID000000141842, a genome-scale metabolic model of Alkaliphilus metalliredigens (strain QYMF). It holds 3 reactions and 3 genes.
The model assigns no subsystems; reactions are grouped by the KEGG pathway of their KEGG reaction, so a group may be only a fragment of its pathway. Arrows are two-way because the pipeline did not curate directions.

1. Acylamide aminohydrolase (MNXR9831_i), EC 3.5.1.13, 3.5.1.4, 3.5.5.1
   H2O + benzamide ⇌ NH4(+) + benzoate  (intracellular)
   Genes: Amet_2922
   KEGG R05590

2. 3-hydroxy-5-oxohexanoyl-CoA:acetate CoA-transferase (MNXR60527_i), EC 2.8.3.-, 2.8.3.8
   acetate + 3-hydroxy-5- oxohexanoyl-CoA ⇌ acetyl-CoA(4-) + 3-hydroxy-5-oxohexanoate  (intracellular)
   Genes: Amet_4246 or Amet_4247
   KEGG R07832

3. (S)-3-Hydroxybutanoyl-CoA hydro-lyase (MNXR1863_i), EC 4.2.1.-, 4.2.1.116, 4.2.1.17, 4.2.1.55
   H2O + crotonoyl-CoA(4-) ⇌ (S)-3-hydroxybutanoyl-CoA(4-)  (intracellular)
   KEGG R03026

Genes: Amet_2922, Amet_4246, Amet_4247